Cardiolipin Biosynthesis CL(i-13:0/a-21:0/i-18:0/a-21:0)[rac] (SMP0425061)

Organism: Mus musculus
Category: Metabolite Pathway / Metabolic

Description
Cardiolipin (CL) is an important component of the inner mitochondrial membrane where it constitutes about 20% of the total lipid composition. It is essential for the optimal function of numerous enzymes that are involved in mitochondrial energy metabolism (Wikipedia). Cardiolipin biosynthesis occurs mainly in the mitochondria, but there also exists an alternative synthesis route for CDP-diacylglycerol that takes place in the endoplasmic reticulum. This second route may supplement this pathway. All membrane-localized enzymes are coloured dark green in the image. First, dihydroxyacetone phosphate (or glycerone phosphate) from glycolysis is used by the cytosolic enzyme glycerol-3-phosphate dehydrogenase [NAD(+)] to synthesize sn-glycerol 3-phosphate. Second, the mitochondrial outer membrane enzyme glycerol-3-phosphate acyltransferase esterifies an acyl-group to the sn-1 position of sn-glycerol 3-phosphate to form 1-acyl-sn-glycerol 3-phosphate (lysophosphatidic acid or LPA). Third, the enzyme 1-acyl-sn-glycerol-3-phosphate acyltransferase converts LPA into phosphatidic acid (PA or 1,2-diacyl-sn-glycerol 3-phosphate) by esterifying an acyl-group to the sn-2 position of the glycerol backbone. PA is then transferred to the inner mitochondrial membrane to continue cardiolipin synthesis. Fourth, magnesium-dependent phosphatidate cytidylyltransferase catalyzes the conversion of PA into CDP-diacylglycerol. Fifth, CDP-diacylglycerol--glycerol-3-phosphate 3-phosphatidyltransferase synthesizes phosphatidylglycerophosphate (PGP). Sixth, phosphatidylglycerophosphatase and protein-tyrosine phosphatase dephosphorylates PGP to form phosphatidylglycerol (PG). Last, cardiolipin synthase catalyzes the synthesis of cardiolipin by transferring a phosphatidyl group from a second CDP-diacylglycerol to PG. It requires a divalent metal cation cofactor.

References
PMID 3027100, PMID 3755721, PMID 3015943, PMID 1721057, PMID 16682971, PMID 16141072